Benzoate degradation in Mycobacterium bovis (strain ATCC BAA-935 / AF2122/97)
Subsystem of Path2Models BMID000000140777, a genome-scale metabolic model of Mycobacterium bovis (strain ATCC BAA-935 / AF2122/97). It holds 9 reactions and 50 genes.
The model assigns no subsystems; reactions are grouped by the KEGG pathway of their KEGG reaction, so a group may be only a fragment of its pathway. Arrows are two-way because the pipeline did not curate directions.

- H2O + crotonoyl-CoA(4-) <-> (S)-3-hydroxybutanoyl-CoA(4-) in the intracellular. (S)-3-Hydroxybutanoyl-CoA hydro-lyase (EC 4.2.1.-, 4.2.1.116, 4.2.1.17, 4.2.1.55), encoded by Mb0464c or Mb0649c or Mb0692 or Mb0694 or Mb0883 or Mb0929 or Mb0996c or Mb1099c or Mb1100c or Mb1173c or Mb1174c or Mb1507 or Mb1970c or Mb2511 or Mb2698 or Mb2855 or Mb3065c or Mb3408 or Mb3545 or Mb3580 or Mb3803. KEGG R03026.
- H(+) + acetoacetyl-CoA(4-) + NADPH <-> (S)-3-hydroxybutanoyl-CoA(4-) + NADP(+) in the intracellular. (S)-3-Hydroxybutanoyl-CoA:NADP+ oxidoreductase (EC 1.1.1.157, 1.1.1.35), encoded by Mb0477 or Mb1742 or Mb1743 or Mb0883. KEGG R01976.
- CoA + acetoacetyl-CoA(4-) <-> 2 acetyl-CoA(4-) in the intracellular. Acetyl-CoA:acetyl-CoA C-acetyltransferase (EC 2.3.1.16, 2.3.1.9), encoded by Mb0249 or Mb0882 or Mb0938c or Mb1103c or Mb1167 or Mb1358 or Mb1898 or Mb3553 or Mb3576 or Mb3586c. KEGG R00238.
- CoA + 3-oxopimeloyl-CoA(5-) <-> acetyl-CoA(4-) + glutaryl-CoA(5-) in the intracellular. R05586 (EC 2.3.1.-), encoded by Mb0115 or Mb0138 or Mb0233 or Mb0530 or Mb1286 or Mb3060c or Mb3242 or Mb3844c or Mb3845c or Mb3846c. KEGG R05586.
- CoA + 3-oxoadipyl-CoA(5-) <-> acetyl-CoA(4-) + succinyl-CoA(5-) in the intracellular. Succinyl-CoA:acetyl-CoA C-acyltransferase (EC 2.3.1.-, 2.3.1.16, 2.3.1.174), encoded by Mb2813c. KEGG R00829.
- H(+) + NADH(2-) + acetyl-CoA(4-) <-> CoA + acetaldehyde + NAD(+) in the intracellular. acetaldehyde:NAD+ oxidoreductase (CoA-acetylating) (EC 1.2.1.10), encoded by Mb3565c. KEGG R00228.
- pyruvate + acetaldehyde <-> 4-hydroxy-2-oxopentanoate in the intracellular. 4-hydroxy-2-oxopentanoate pyruvate-lyase (acetaldehyde-forming) (EC 4.1.3.39), encoded by Mb3498c or Mb3564c. KEGG R00750.
- H2O + 2-Hydroxy-2,4-pentadienoate <-> 4-hydroxy-2-oxopentanoate in the intracellular. R02601 (EC 4.2.1.-, 4.2.1.80), encoded by Mb3566c. KEGG R02601.
- H(+) + 2-(carboxylatomethyl)-5-oxo-2,5-dihydro-2-furoate(2-) <-> CO(2) + 5-oxo-4,5-dihydro-2-furylacetate in the intracellular. 4-Carboxymuconolactone carboxy-lyase (EC 4.1.1.44), encoded by Mb0794. KEGG R03470.

Genes: Mb0464c, Mb0649c, Mb0692, Mb0694, Mb0883, Mb0929, Mb0996c, Mb1099c, Mb1100c, Mb1173c, Mb1174c, Mb1507, Mb1970c, Mb2511, Mb2698, Mb2855, Mb3065c, Mb3408, Mb3545, Mb3580, Mb3803, Mb0249, Mb0882, Mb0938c, Mb1103c, Mb1167, Mb1358, Mb1898, Mb3553, Mb3576, Mb3586c, Mb3498c, Mb3564c, Mb3566c, Mb0794, Mb0115, Mb0138, Mb0233, Mb0530, Mb1286, Mb3060c, Mb3242, Mb3844c, Mb3845c, Mb3846c, Mb0477, Mb1742, Mb1743, Mb2813c, Mb3565c